Reactions with no subsystem in Bifidobacterium breve DSM 20213
Subsystem of AGORA2 Bifidobacterium breve DSM 20213, a genome-scale metabolic model of Bifidobacterium breve DSM 20213, version 2.01. It holds 6 reactions and 9 genes.

1. ATP synthase (four protons for one ATP) (ATPS4), EC 3.6.3.14
   ADP [cytosol] + 4 H+ [extracellular space] + phosphate [cytosol] -> ATP [cytosol] + H2O [cytosol] + 3 H+ [cytosol]
   Genes: BBBR_RS01380 and unknown gene and atpA [BBBR_RS01365] and unknown gene and BBBR_RS01370 and atpD [BBBR_RS01375] and BBBR_RS01360 and unknown genes

2. Fe2 NAD oxidoreductase (FE2DH)
   2 Fe2+ + H+ + NAD+ <-> 2 Fe3+ + NADH  (cytosol)
   Genes: BBBR_RS00095

3. bio1
   0.0079397 10-Formyltetrahydrofolate + 0.0079397 2-Demethylmenaquinone 8 + 0.0079397 5-Methyltetrahydrofolate + 0.0079397 acyl carrier protein + 0.0018061 Peptidoglycan polymer (n subunits) + 0.0079397 Adenosylcobalamin + 0.0018061 Anteisoheptadecanoyllipoteichoic acid (n=24), linked, unsubstituted + 0.0018061 Anteisoheptadecanoyllipoteichoic acid (n=24), linked, N-acetyl-D-glucosamine + 0.0018061 Anteisoheptadecanoyllipoteichoic acid (n=24), linked, D-alanine substituted + 0.0018061 Anteisoheptadecanoyllipoteichoic acid (n=24), linked, glucose substituted + 0.26756 L-alanine + 0.0079397 S-Adenosyl-L-methionine + 0.1934 L-arginine + 0.14833 L-asparagine + 0.14833 L-aspartate + 41.2914 ATP + 0.0079397 calcium(2+) + 0.0079397 Chloride + 0.0085871 cardiolipin (tetraoctadecanoyl, n-C18:0) + 0.0085871 cardiolipin (14-methyl-hexadecanoyl, anteiso-C17) + 0.0085871 cardiolipin (15-methyl-hexadecanoyl, iso-C17) + 0.0079397 CoA + 0.0079397 Co2+ + 0.026124 CTP + 0.0079397 Cu2+ + 0.056954 L-cysteine + 0.011044 dATP + 0.015827 dCTP + 0.015827 dGTP + DNA replication + 0.011044 dTTP + 0.0079397 FAD + 0.0079397 Fe2+ + 0.0079397 Fe3+ + 0.261 L-glutamine + 0.261 L-glutamate + 0.40933 Glycine + 0.0018061 glycerol teichoic acid (n=45), linked, unsubstituted + 0.0018061 glycerol teichoic acid (n=45), linked, D-ala substituted + 0.0018061 glycerol teichoic acid (n=45), linked, glucose substituted + 0.0079397 Reduced glutathione + 0.042403 GTP + 41.257 H+ + 0.081948 L-histidine + 0.0018061 Isoheptadecanoyllipoteichoic acid (n=24), linked, unsubstituted + 0.0018061 Isoheptadecanoyllipoteichoic acid (n=24), linked, N-acetyl-D-glucosamine + 0.0018061 Isoheptadecanoyllipoteichoic acid (n=24), linked, D-alanine substituted + 0.0018061 Isoheptadecanoyllipoteichoic acid (n=24), linked, glucose substituted + 0.27043 L-isoleucine + 0.0079397 potassium + 0.34746 L-leucine + 0.3237 L-lysine + 0.1135 L-methionine + 0.0079397 magnesium + 0.0079397 Mn2+ + 0.0079397 Menaquinone 8 + 0.0079397 NAD+ + 0.0079397 NADP+ + 0.0085871 phosphatidylethanolamine (dioctadecanoyl, n-C18:0) + 0.0085871 Phosphatidylethanolamine (14-methyl-hexadecanoyl, anteiso-C17) + 0.0085871 Phosphatidylethanolamine (15-methyl-hexadecanoyl, iso-C17) + 0.0085871 Phosphatidylglycerol (dioctadecanoyl, n-C18:0) + 0.0085871 Phosphatidylglycerol (14-methyl-hexadecanoyl, anteiso-C17) + 0.0085871 Phosphatidylglycerol (15-methyl-hexadecanoyl, iso-C17) + 0.17619 L-phenylalanine + 0.0079397 Protoheme + 0.16103 L-proline + Protein biosynthesis + 0.0079397 Putrescine + 0.0079397 Pyridoxal 5-phosphate + 0.0079397 Ubiquinone-8 + 0.0079397 Riboflavin + RNA transcription + 0.21675 L-serine + 0.0079397 Siroheme + 0.0079397 sulfate + 0.0079397 Spermidine + 0.0018061 Stearoyllipoteichoic acid (n=24), linked, unsubstituted + 0.0018061 Stearoyllipoteichoic acid (n=24), linked, N-acetyl-D-glucosamine + 0.0018061 Stearoyllipoteichoic acid (n=24), linked, D-alanine substituted + 0.0018061 Stearoyllipoteichoic acid (n=24), linked, glucose substituted + 0.0018061 minor teichoic acid (acetylgalactosamine glucose phosphate, n=30) + 0.0079397 5,6,7,8-Tetrahydrofolate + 0.0079397 Thiamine diphosphate + 0.18684 L-threonine + 0.054496 L-tryptophan + 0.11104 L-tyrosine + 0.0018061 Undecaprenyl diphosphate + 0.028225 UTP + 0.30772 L-valine + 0.0079397 Zinc -> 0.0072242 Peptidoglycan polymer (n-1 subunits) + 41.257 ADP + 0.0079397 apoprotein + Produced biomass + 0.0079397 Cobinamide + 0.0079397 5,6-Dimethylbenzimidazole + 45.354 H2O + 41.2491 phosphate + 0.18489 Diphosphate  (cytosol)

4. flavin reductase (NAD) (FLVRx), EC 1.5.1.36, 1.5.1.41
   H+ + NADH + Riboflavin -> NAD+ + Reduced riboflavin  (cytosol)
   Genes: BBBR_RS03535

5. ferredoxin oxidoreductase (FRDOr), EC 1.18.1.2
   Reduced ferredoxin + NADP+ <-> Oxidized ferredoxin + H+ + NADPH  (cytosol)
   Genes: BBBR_RS00400

6. sn-glycerol 3-phosphate:quinone oxidoreductase (SNG3PQOR)
   Glycerol 3-phosphate + Chinone <-> Dihydroxyacetone phosphate + Hydroquinone  (cytosol)
   Genes: BBBR_RS01430 [WP_014483426.1]